One subsystem of AGORA2 Citrobacter sp L17, a genome-scale metabolic model of Citrobacter sp L17, version 2.01: 5 reactions and 6 genes.

- L-Carnitinyl-CoA <=> crotonobetainyl-CoA + H2O in the cytosol. Carnityl-CoA dehydratse (EC 4.2.1.149), encoded by B397_RS19205.
- 2,3-Dihydroxybenzoate + ATP + H+ => (2,3-Dihydroxybenzoyl)adenylate + Diphosphate in the cytosol. 2,3-dihydroxybenzoate adenylate synthase (EC 2.7.7.58), encoded by B397_RS20745.
- NADP+ + Protein dithiol <=> H+ + NADPH + Protein disulfide in the cytosol. NADPH protein-disulfide oxidoreductase, encoded by B397_RS01175.
- Ubiquinone-8 + Tricarballylate => cis-Aconitate + Ubiquinol-8 in the cytosol. Tricarballylate oxidase, encoded by B397_RS21160 and B397_RS21165.
- H2O + Peptide-L-methionine + Oxidized thioredoxin <=> Peptide-L-methionine (R)-S-oxide + Reduced thioredoxin in the cytosol. Peptide-methionine thioredoxin-disulfide S-oxidoreductase, encoded by B397_RS23585.

Subsystem: Others